One subsystem of RECON4_modified (SysBioChalmers/EnzymeConstrained_humanModels), a genome-scale metabolic model of an organism or community that the file does not name: 3 reactions and 5 genes.

1. Methionine Synthase, EC 2.1.1.13
   5-methyl-THF + selenohomocysteine => H+ + THF + selenomethionine  (nucleus)

2. Methionine Synthase, EC 2.1.1.13
   5-methyl-THF + selenohomocysteine => H+ + selenomethionine + THF  (endoplasmic reticulum)

3. Flavin-Containing Monooxygenase, EC 1.14.13.8
   H+ + NADPH + O2 + selenomethionine => H2O + NADP+ + selenomethionine-se-oxide  (endoplasmic reticulum)
   Genes: FMO3 or FMO1 or FMO4 or FMO2 or FMO5

Subsystem: Selenoamino acid metabolism